Phenylalanine, tyrosine and tryptophan biosynthesis in Phoenicibacter congonensis
Subsystem of 1944646.3 (emmamglass/ProbioticsAndWomensHealth), a genome-scale metabolic model of Phoenicibacter congonensis. It holds 18 reactions and 18 genes.
The model file names no subsystems; reactions are grouped by the subsystem or pathway that their identifiers have in BiGG, VMH, KEGG or MetaCyc, so a group may be only a fragment of its pathway.
Gene identifiers with a prefix, such as pcat:Pcatena_08710, appear to be sequence matches in KEGG and can belong to other species.

1. L-Arogenate hydro-lyase (decarboxylating), EC 4.2.1.51, 4.2.1.91
   Pretyrosine + H+ -> CO2 + L-Phenylalanine + H2O  (cytosol)
   Genes: pcat:Pcatena_08710 or msm:MSMEG_3442

2. ATP:shikimate 3-phosphotransferase, EC 2.7.1.71
   Shikimate + ATP <-> 3-phosphoshikimate + ADP + H+  (cytosol)
   Genes: cbac:JI75_08490 or bprs:CK3_08450

3. 3-Phosphoshikimate 1-Carboxyvinyltransferase, EC 2.5.1.19
   Phosphoenolpyruvate + 3-phosphoshikimate -> Phosphate + 5-O--1-Carboxyvinyl-3-phosphoshikimate  (cytosol)
   Genes: aeq:AEQU_0815

4. Chorismate Synthase, EC 4.2.3.5
   5-O--1-Carboxyvinyl-3-phosphoshikimate -> Phosphate + Chorismate  (cytosol)
   Genes: aeq:AEQU_0590

5. Chorismate Mutase, EC 5.4.99.5
   Chorismate -> Prephenate  (cytosol)
   Genes: pcat:Pcatena_08710

6. Prephenate Dehydratase, EC 4.2.1.51, 4.2.1.91
   Prephenate + H+ -> Phenylpyruvate + H2O + CO2  (cytosol)
   Genes: pcat:Pcatena_08710 or msm:MSMEG_3442

7. Prephenate Dehydrogenase, EC 1.3.1.12
   NAD + Prephenate -> NADH + CO2 + p-hydroxyphenylpyruvate  (cytosol)
   Genes: ols:Olsu_0850

8. ANS, EC 4.1.3.27
   L-Glutamine + Chorismate -> Pyruvate + L-Glutamate + H+ + Anthranilate  (cytosol)
   Genes: rgn:RGna_10085 or rgn:RGna_10090

9. ANPRT, EC 2.4.2.18
   Anthranilate + PRPP -> N-5-phosphoribosyl-anthranilate + PPi + H+  (cytosol)
   Genes: bpb:bpr_I0012

10. Pra Isomerase, EC 5.3.1.24
   N-5-phosphoribosyl-anthranilate <-> 1-(2-carboxyphenylamino)-1-deoxyribulose 5-phosphate  (cytosol)
   Genes: rgn:RGna_10070

11. 1-(2-Carboxyphenylamino)-1-deoxy-D-ribulose-5-phosphate, EC 4.1.1.48
   1-(2-carboxyphenylamino)-1-deoxyribulose 5-phosphate + H+ -> H2O + CO2 + Indoleglycerol phosphate  (cytosol)
   Genes: rgn:RGna_10075

12. (1S,2R)-1-C-(Indol-3-Yl)Glycerol 3-Phosphate D-Glyceraldehyde-3-Phosphate-Lyase, EC 4.1.2.8, 4.2.1.20
   Indoleglycerol phosphate <-> indol + Glyceraldehyde3-phosphate  (cytosol)
   Genes: rgn:RGna_10065 or ert:EUR_08050

13. L-Serine hydro-lyase (adding indoleglycerol-phosphate), EC 4.2.1.122, 4.2.1.20
   L-Serine + indol -> L-Tryptophan + H2O  (cytosol)
   Genes: rgn:RGna_10065 or ert:EUR_08050

14. Chorismate Pyruvate-Lyase (Amino-Accepting; Anthranilate-Forming), EC 4.1.3.27
   NH3 + Chorismate -> H2O + Pyruvate + H+ + Anthranilate  (cytosol)
   Genes: rgn:RGna_10085 or rgn:RGna_10090

15. Dahpsyn-Rxn.N, EC 2.5.1.54, 4.1.2.15
   Phosphoenolpyruvate + H2O + D-Erythrose4-phosphate -> DAHP + Phosphate  (cytosol)
   Genes: caer:CSV91_03640

16. 3-Dehydroquinate-Synthase-Rxn.D, EC 4.2.3.4
   DAHP -> Phosphate + 5-Dehydroquinate  (cytosol)
   Genes: pcat:Pcatena_08680

17. 3-DEHYDROQUINATE-DEHYDRATASE-RXN, EC 4.2.1.10
   5-Dehydroquinate <-> 3-Dehydroshikimate + H2O  (cytosol)
   Genes: aeq:AEQU_0593

18. Shikimate 5-Dehydrogenase, EC 1.1.1.25, 1.1.1.282
   NADP + Shikimate <-> NADPH + H+ + 3-Dehydroshikimate  (cytosol)
   Genes: aeq:AEQU_0588